One subsystem of Gut microbiome atlas model msp_0193, a genome-scale metabolic model of [Clostridium] scindens 1 (metagenomic species pangenome msp_0193): 13 reactions.
The model file names no subsystems; reactions are grouped by the subsystem or pathway that their identifiers have in BiGG, VMH, KEGG or MetaCyc, so a group may be only a fragment of its pathway.

- H2O + CELB → 2 beta-D-Glucose in the cytosol. beta-D-Glucoside glucohydrolase (EC 3.2.1.21), no gene assigned.
- H2O + CELB → 2 D-Glucose in the cytosol. 1,4-beta-D-Glucan glucohydrolase (EC 3.2.1.74, 3.2.1.21), no gene assigned.
- Phosphate + H+ + TRHL ⇌ D-Glucose + beta-D-Glucose 1-phosphate in the cytosol. alpha,alpha-Trehalose:orthophosphate beta-D-glucosyltransferase (EC 2.4.1.64), no gene assigned.
- Maltose + Amylotriose ⇌ D-Glucose + Maltotetraose in the cytosol. Amylomaltase (maltotriose) (EC 2.4.1.25), no gene assigned.
- Maltose + Maltotetraose ⇌ D-Glucose + Maltopentaose in the cytosol. Amylomaltase (maltotetraose) (EC 2.4.1.25), no gene assigned.
- Maltose + Maltopentaose ⇌ D-Glucose + Maltohexaose in the cytosol. Amylomaltase (maltopentaose) (EC 2.4.1.25), no gene assigned.
- beta-D-Glucose 1-phosphate ⇌ beta-D-Glucose 6-phosphate in the cytosol. beta-D-Glucose 1-phosphate 1,6-phosphomutase (EC 5.4.2.6), no gene assigned.
- Phosphate + H+ + Starch ⇌ Glucose-1-phosphate + Amylose in the cytosol. 1,4-alpha-D-Glucan:orthophosphate alpha-D-glucosyltransferase (EC 2.4.1.1), no gene assigned.
- ATP + Glucose-1-phosphate ⇌ PPi + ADPglucose in the cytosol. ATP:alpha-D-glucose-1-phosphate adenyltransferase (EC 2.7.7.27), no gene assigned.
- H2O + Cyclomaltodextrin → Maltodextrin in the cytosol. Cyclomaltodextrin dextrin-hydrolase (decyclizing) (EC 3.2.1.54), no gene assigned.
- H2O + D-Glucoside → D-Glucose + ROH in the cytosol. D-Glucoside glucohydrolase (EC 3.2.1.21), no gene assigned.
- Starch → 4 D-Glucose + Maltose in the cytosol. 1,4-alpha-D-Glucan maltohydrolase (EC 3.2.1.2), no gene assigned.
- H2O + Maltose → 2 D-Glucose in the cytosol. alpha-D-Glucoside glucohydrolase (EC 3.2.1.20), no gene assigned.

Subsystem: Starch and sucrose metabolism